A KEGG organism pathway
Organism: Sulfurospirillum sp. 1612 (Prokaryotes > Bacteria > Campylobacterota > Sulfurospirillum)
The steps and any description are KEGG's general ones. This genome's genes are matched to them by orthology.
Only part of this genome's gene assignments is listed here.

## Reactions
- Thiosulfate => Sulfate. Thiosulfate + 5 H2O + 8 Ferricytochrome c <=> 2 Sulfate + 8 Ferrocytochrome c + 10 H+ (R10151). Catalysed by L-cysteine S-thiosulfotransferase: soxA (SFB89_10805); L-cysteine S-thiosulfotransferase: soxX (SFB89_10790); sulfane dehydrogenase subunit SoxC: soxC (SFB89_10780); sulfur-oxidizing protein SoxY: soxY (SFB89_10795); sulfur-oxidizing protein SoxZ: soxZ (SFB89_10800).
- Hydrogen sulfide => L-Cysteine. O-Acetyl-L-serine + Hydrogen sulfide <=> L-Cysteine + Acetate (R00897, EC 2.5.1.47). Catalysed by cysteine synthase: cysK (SFB89_05415).
- Links Tetrathionate and Thiosulfate. Tetrathionate + 2 e- <=> 2 Thiosulfate (R10150). Catalysed by tetrathionate reductase subunit B: SFB89_02185, SFB89_11535.

Name of this pathway: Sulfur cycle - Sulfurospirillum sp. 1612
KEGG pathway sulu01320
Class: Pathway map

## Modules complete in this genome
- Cysteine biosynthesis, serine => cysteine (M00021)
- Sulfur oxidation, SOX system, thiosulfate => sulfate (M00595)
